Ubiquinone and other terpenoid-quinone biosynthesis in Atopobium parvulum (strain ATCC 33793 / DSM 20469 / JCM 10300 / VPI 0546)
Subsystem of Path2Models BMID000000140485, a genome-scale metabolic model of Atopobium parvulum (strain ATCC 33793 / DSM 20469 / JCM 10300 / VPI 0546). It holds 1 reaction and 1 gene.
The model assigns no subsystems; reactions are grouped by the KEGG pathway of their KEGG reaction, so a group may be only a fragment of its pathway. Arrows are two-way because the pipeline did not curate directions.

1. L-tyrosine:2-oxoglutarate aminotransferase, EC 2.6.1.1, 2.6.1.5, 2.6.1.57, 2.6.1.9
   2-oxoglutarate + L-tyrosine zwitterion ⇌ 3-(4-hydroxyphenyl)pyruvate + L-glutamate  (intracellular)
   Genes: APAR_RS00565
   KEGG R00734